Biosynthesis of ansamycins in Streptococcus dysgalactiae subsp. equisimilis (strain GGS_124)
Subsystem of Path2Models BMID000000141671, a genome-scale metabolic model of Streptococcus dysgalactiae subsp. equisimilis (strain GGS_124). It holds 1 reaction and 1 gene.
The model assigns no subsystems; reactions are grouped by the KEGG pathway of their KEGG reaction, so a group may be only a fragment of its pathway. Arrows are two-way because the pipeline did not curate directions.

1. sedoheptulose-7-phosphate:D-glyceraldehyde-3-phosphate glycolaldehydetransferase (MNXR60191_i), EC 2.2.1.-, 2.2.1.1
   sedoheptulose 7-phosphate(2-) + 1-deoxy-1-imino-D-erythrose 4-phosphate ⇌ 3-amino-3-deoxy-D-fructose 6-phosphate + D-ribose 5-phosphate  (intracellular)
   Genes: SDEG_1735
   KEGG R06590